OptFlux repository model iMM904: GlycolysisGluconeogenesis
Organism: Saccharomyces cerevisiae S288C
22 reactions and 29 genes.

1. enolase, EC 4.2.1.11
   D Glycerate 2 phosphate <=> H2O + Phosphoenolpyruvate  (cytosol)
   Genes: ERR2 or ENO1 or ENO2 or ERR1 or ERR3

2. pyruvate kinase, EC 2.7.1.40
   ADP + H + Phosphoenolpyruvate => ATP + Pyruvate  (cytosol)
   Genes: CDC19 or PYK2

3. D Fructose 1 phosphate D glyceraldehyde 3 phosphate lyase, EC 4.1.2.13
   D Fructose 1 phosphate <=> Dihydroxyacetone phosphate + D Glyceraldehyde  (cytosol)
   Genes: FBA1

4. fructose bisphosphate aldolase, EC 4.1.2.13
   D Fructose 1 6 bisphosphate <=> Dihydroxyacetone phosphate + Glyceraldehyde 3 phosphate  (cytosol)
   Genes: FBA1

5. Sedoheptulose 1 7 bisphosphate D glyceraldehyde 3 phosphate lyase, EC 4.1.2.13
   Sedoheptulose 1 7 bisphosphate <=> Dihydroxyacetone phosphate + D Erythrose 4 phosphate  (cytosol)
   Genes: FBA1

6. triose phosphate isomerase, EC 5.3.1.1
   Dihydroxyacetone phosphate <=> Glyceraldehyde 3 phosphate  (cytosol)
   Genes: TPI1

7. glyceraldehyde 3 phosphate dehydrogenase, EC 1.2.1.12
   Glyceraldehyde 3 phosphate + Nicotinamide adenine dinucleotide + Phosphate <=> 3 Phospho D glyceroyl phosphate + H + Nicotinamide adenine dinucleotide reduced  (cytosol)
   Genes: TDH1 or TDH2 or TDH3

8. Diphosphoglyceromutase, EC 5.4.2.4
   3 Phospho D glyceroyl phosphate <=> 2 3 Disphospho D glycerate + H  (cytosol)
   Genes: GPM1

9. phosphoglycerate kinase, EC 2.7.2.3
   3 Phospho D glycerate + ATP <=> 3 Phospho D glyceroyl phosphate + ADP  (cytosol)
   Genes: PGK1

10. Glucokinase, EC 2.7.1.2
   ATP + D Glucose => ADP + beta D glucose 6 phosphate + H  (cytosol)
   Genes: GLK1

11. Glucose 6 phosphate isomerase, EC 5.3.1.9
   D Glucose 6 phosphate <=> beta D glucose 6 phosphate  (cytosol)
   Genes: PGI1

12. Glucose 6 phosphate isomerase, EC 5.3.1.9
   beta D glucose 6 phosphate <=> D Fructose 6 phosphate  (cytosol)
   Genes: PGI1

13. phosphofructokinase, EC 2.7.1.11
   ATP + D Fructose 6 phosphate => ADP + D Fructose 1 6 bisphosphate + H  (cytosol)
   Genes: PFK1 and PFK2

14. glucose 6 phosphate isomerase, EC 5.3.1.9
   D Glucose 6 phosphate <=> D Fructose 6 phosphate  (cytosol)
   Genes: PGI1

15. hexokinase D glucoseATP, EC 2.7.1.1
   ATP + D Glucose => ADP + D Glucose 6 phosphate + H  (cytosol)
   Genes: HXK1 or HXK2 or GLK1

16. hexokinase D mannoseATP, EC 2.7.1.7
   ATP + D Mannose => ADP + H + D Mannose 6 phosphate  (cytosol)
   Genes: HXK1 or HXK2

17. hexokinase D fructoseATP, EC 2.7.1.1
   ATP + D Fructose => ADP + D Fructose 6 phosphate + H  (cytosol)
   Genes: HXK1 or HXK2

18. pyruvate dehydrogenase dihydrolipoamide dehydrogenase, EC 1.8.1.4
   Dihydrolipoamide + Nicotinamide adenine dinucleotide => H + Lipoamide + Nicotinamide adenine dinucleotide reduced  (mitochondria)
   Genes: KGD1 and KGD2 and LPD1

19. pyruvate dehydrogenase, EC 1.2.4.1
   Coenzyme A + Nicotinamide adenine dinucleotide + Pyruvate => Acetyl CoA + CO2 + Nicotinamide adenine dinucleotide reduced  (mitochondria)
   Genes: (PDB1 and PDA1) and LAT1 and LPD1 and PDX1

20. Phosphofructokinase, EC 2.7.1.11
   ATP + D Tagatose 6 phosphate => ADP + H + D Tagatose 1 6 biphosphate  (cytosol)
   Genes: PFK1 and PFK2

21. phosphofructokinase s7p, EC 2.7.1.11
   ATP + Sedoheptulose 7 phosphate => ADP + H + Sedoheptulose 1 7 bisphosphate  (cytosol)
   Genes: PFK1 and PFK2

22. phosphoglycerate mutase, EC 5.4.2.1
   D Glycerate 2 phosphate <=> 3 Phospho D glycerate  (cytosol)
   Genes: GPM1 or GPM2 or GPM3

Genes: GPM1, ERR2, ENO1, ENO2, ERR1, ERR3, FBA1, PGI1, TDH1, TDH2, TDH3, GLK1, HXK1, HXK2, KGD1, KGD2, LPD1, PDB1, PDA1, LAT1, PDX1, PFK1, PFK2, PGK1, GPM2, GPM3, CDC19, PYK2, TPI1